Pathway: Biosynthesis of secondary metabolites - Geobacter pickeringii (part 2 of 2)
KEGG pathway gpi01110
Organism: Geobacter pickeringii (Prokaryotes > Bacteria > Thermodesulfobacteriota > Geobacter)
Genes are placed on KEGG's reference pathway by orthology. The organism may not use every step.

[Further reactions]
- Malonyl-CoA <=> Dodecanoyl-[acyl-carrier protein]. Malonyl-CoA + Acetyl-CoA <=> Dodecanoyl-[acyl-carrier protein] (R11671). Catalysed by 3-oxoacyl-[acyl-carrier protein] reductase: GPICK_07935, GPICK_09325, GPICK_15425; enoyl-[acyl-carrier protein] reductase I: GPICK_12320; [acyl-carrier-protein] S-malonyltransferase: GPICK_07930, GPICK_15410.
- L-Aspartate <=> Oxaloacetate. L-Aspartate + 2-Oxoglutarate <=> Oxaloacetate + L-Glutamate (R00355, EC 2.6.1.1). Catalysed by aspartate aminotransferase: GPICK_09910; aspartate aminotransferase: GPICK_05085.
- Pyruvate <=> Phosphoenolpyruvate. ATP + Pyruvate <=> ADP + Phosphoenolpyruvate (R00200, EC 2.7.1.40). Catalysed by pyruvate kinase: GPICK_00740.
- Pyruvate <=> Acetyl-CoA. Pyruvate + CoA + NAD+ <=> Acetyl-CoA + CO2 + NADH + H+ (R00209, EC 1.2.1.104). Catalysed by pyruvate dehydrogenase E1 component subunit alpha: GPICK_11515, GPICK_12870; pyruvate dehydrogenase E1 component subunit beta: GPICK_11500, GPICK_12875; dihydrolipoyl dehydrogenase: GPICK_10090, GPICK_11530; pyruvate dehydrogenase E2 component (dihydrolipoyllysine-residue acetyltransferase): GPICK_11495, GPICK_12880.
- Pyruvate <=> Acetyl-CoA. 2 Reduced ferredoxin + Acetyl-CoA + CO2 + 2 H+ <=> 2 Oxidized ferredoxin + Pyruvate + CoA (R01196, EC 1.2.7.1, 1.2.7.11). Catalysed by 2-oxoglutarate/2-oxoacid ferredoxin oxidoreductase subunit alpha: GPICK_01140, GPICK_06305, GPICK_08720; 2-oxoglutarate/2-oxoacid ferredoxin oxidoreductase subunit beta: GPICK_01145, GPICK_06310, GPICK_08715; pyruvate-ferredoxin/flavodoxin oxidoreductase: GPICK_15655.
- Oxaloacetate <=> Phosphoenolpyruvate. GTP + Oxaloacetate <=> GDP + Phosphoenolpyruvate + CO2 (R00431, EC 4.1.1.32). Catalysed by phosphoenolpyruvate carboxykinase (GTP): GPICK_14520.
- Oxaloacetate <=> Phosphoenolpyruvate. ITP + Oxaloacetate <=> IDP + Phosphoenolpyruvate + CO2 (R00726, EC 4.1.1.32). Catalysed by phosphoenolpyruvate carboxykinase (GTP): GPICK_14520.
- 4-Coumarate <=> 4-Hydroxystyrene. 4-Coumarate <=> 4-Hydroxystyrene + CO2 (R02952, EC 4.1.1.102). Catalysed by flavin prenyltransferase: GPICK_15525.
- Sinapyl alcohol <=> Syringyl lignin (R03919, EC 1.11.1.21). Catalysed by catalase-peroxidase: GPICK_15965.
- L-Tyrosine <=> 3-(4-Hydroxyphenyl)pyruvate. L-Tyrosine + 2-Oxoglutarate <=> 3-(4-Hydroxyphenyl)pyruvate + L-Glutamate (R00734, EC 2.6.1.1, 2.6.1.9). Catalysed by aspartate aminotransferase: GPICK_09910; histidinol-phosphate aminotransferase: GPICK_02220; aspartate aminotransferase: GPICK_05085.
- Coniferyl alcohol <=> Guaiacyl lignin (R02596, EC 1.11.1.21). Catalysed by catalase-peroxidase: GPICK_15965.
- 4-Coumaryl alcohol <=> p-Hydroxyphenyl lignin (R04007, EC 1.11.1.21). Catalysed by catalase-peroxidase: GPICK_15965.
- Dimethylallyl diphosphate <=> tRNA containing 6-isopentenyladenosine. Dimethylallyl diphosphate + tRNA adenine <=> Diphosphate + tRNA containing 6-isopentenyladenosine (R01122, EC 2.5.1.75). Catalysed by tRNA dimethylallyltransferase: GPICK_09180.
- Dimethylallyl diphosphate <=> 1-Hydroxy-2-methyl-2-butenyl 4-diphosphate. Dimethylallyl diphosphate + 2 Oxidized ferredoxin + H2O <=> 1-Hydroxy-2-methyl-2-butenyl 4-diphosphate + 2 Reduced ferredoxin + 2 H+ (R08210, EC 1.17.7.4). Catalysed by 4-hydroxy-3-methylbut-2-en-1-yl diphosphate reductase: GPICK_03740.
- Chorismate <=> 3-[(1-Carboxyvinyl)oxy]benzoate. Chorismate <=> 3-[(1-Carboxyvinyl)oxy]benzoate + H2O (R10666, EC 4.2.1.151). Catalysed by chorismate dehydratase: GPICK_05595.
- 3-[(1-Carboxyvinyl)oxy]benzoate <=> 6-Amino-6-deoxyfutalosine. S-Adenosyl-L-methionine + 3-[(1-Carboxyvinyl)oxy]benzoate + H2O <=> 6-Amino-6-deoxyfutalosine + L-Methionine + HCO3- (R10667, EC 2.5.1.120). Catalysed by aminodeoxyfutalosine synthase: GPICK_15520.
- Dehypoxanthine futalosine <=> Cyclic dehypoxanthine futalosine. Dehypoxanthine futalosine + S-Adenosyl-L-methionine <=> Cyclic dehypoxanthine futalosine + 5'-Deoxyadenosine + L-Methionine (R08588, EC 1.21.98.1). Catalysed by cyclic dehypoxanthinyl futalosine synthase: GPICK_15515.
- Cyclic dehypoxanthine futalosine <=> 1,4-Dihydroxy-6-naphthoate. Cyclic dehypoxanthine futalosine <=> 1,4-Dihydroxy-6-naphthoate + Glycerone (R08589, EC 4.1.99.29). Catalysed by 5,8-dihydroxy-2-naphthoate synthase: GPICK_15465.
- Menaquinone <=> Menaquinol. Menaquinone + H+ + NADH <=> Menaquinol + NAD+ (R02964, EC 1.6.5.2). Catalysed by NAD(P)H dehydrogenase (quinone): GPICK_03495, GPICK_11640.
- 6-Amino-6-deoxyfutalosine <=> Futalosine. 6-Amino-6-deoxyfutalosine + H2O <=> Futalosine + Ammonia (R10695, EC 3.5.4.40). Catalysed by aminodeoxyfutalosine deaminase: GPICK_08120.
- Futalosine <=> Dehypoxanthine futalosine. Futalosine + H2O <=> Dehypoxanthine futalosine + Hypoxanthine (R08587, EC 3.2.2.26). Catalysed by futalosine hydrolase: GPICK_15470.
- Phylloquinol <=> Phylloquinone. Phylloquinone + NADH + H+ <=> Phylloquinol + NAD+ (R03816, EC 1.6.5.2). Catalysed by NAD(P)H dehydrogenase (quinone): GPICK_03495, GPICK_11640.
- L-Valine <=> 3-Methyl-2-oxobutanoic acid. L-Valine + Pyruvate <=> 3-Methyl-2-oxobutanoic acid + L-Alanine (R01215, EC 2.6.1.66). Catalysed by alanine-synthesizing transaminase: GPICK_15160.
- 2-Oxoglutarate <=> Succinyl-CoA. 2 Reduced ferredoxin + Succinyl-CoA + CO2 + 2 H+ <=> 2 Oxidized ferredoxin + 2-Oxoglutarate + CoA (R01197, EC 1.2.7.11, 1.2.7.3). Catalysed by 2-oxoglutarate/2-oxoacid ferredoxin oxidoreductase subunit alpha: GPICK_01140, GPICK_06305, GPICK_08720; 2-oxoglutarate/2-oxoacid ferredoxin oxidoreductase subunit beta: GPICK_01145, GPICK_06310, GPICK_08715; 2-oxoglutarate ferredoxin oxidoreductase subunit delta: GPICK_06300, GPICK_08725; 2-oxoglutarate ferredoxin oxidoreductase subunit gamma: GPICK_01150, GPICK_06315, GPICK_08710.
- 2-Oxoglutarate <=> Succinyl-CoA. 2-Oxoglutarate + CoA + NAD+ <=> Succinyl-CoA + CO2 + NADH + H+ (R08549, EC 1.2.1.105). Catalysed by 2-oxoglutarate dehydrogenase E1 component: sucA (GPICK_11545); dihydrolipoyl dehydrogenase: GPICK_10090, GPICK_11530; 2-oxoglutarate dehydrogenase E2 component (dihydrolipoamide succinyltransferase): GPICK_11540.
- L-Glutamate <=> 2-Oxoglutarate. 2 L-Glutamate + NADP+ <=> L-Glutamine + 2-Oxoglutarate + NADPH + H+ (R00114, EC 1.4.1.13). Catalysed by glutamate synthase (NADPH) large chain: GPICK_00450; glutamate synthase (NADPH) small chain: GPICK_04600.
- L-Glutamate <=> L-Glutamyl 5-phosphate. ATP + L-Glutamate <=> ADP + L-Glutamyl 5-phosphate (R00239, EC 2.7.2.11). Catalysed by glutamate 5-kinase: GPICK_14660.
- L-Glutamate <=> N-Acetyl-L-glutamate. Acetyl-CoA + L-Glutamate <=> CoA + N-Acetyl-L-glutamate (R00259, EC 2.3.1.1). Catalysed by amino-acid N-acetyltransferase: GPICK_05415; glutamate N-acetyltransferase / amino-acid N-acetyltransferase: GPICK_05435.
- N-Acetyl-L-glutamate <=> N-Acetyl-L-glutamate 5-phosphate. ATP + N-Acetyl-L-glutamate <=> ADP + N-Acetyl-L-glutamate 5-phosphate (R02649, EC 2.7.2.8). Catalysed by acetylglutamate kinase: GPICK_01440.
- Uroporphyrinogen I <=> Coproporphyrinogen I. Uroporphyrinogen I <=> Coproporphyrinogen I + 4 CO2 (R04972, EC 4.1.1.37). Catalysed by uroporphyrinogen decarboxylase: GPICK_00070.
- Coproporphyrinogen III <=> Coproporphyrin III. Coproporphyrinogen III + 3 Oxygen <=> Coproporphyrin III + 3 Hydrogen peroxide (R04178, EC 1.3.3.15). Catalysed by protoporphyrinogen/coproporphyrinogen III oxidase: GPICK_16425.
- 13(1)-Oxo-magnesium-protoporphyrin IX 13-monomethyl ester <=> Divinylprotochlorophyllide. 13(1)-Oxo-magnesium-protoporphyrin IX 13-monomethyl ester + S-Adenosyl-L-methionine <=> Divinylprotochlorophyllide + 5'-Deoxyadenosine + L-Methionine (R06270, EC 1.21.98.3). Catalysed by anaerobic magnesium-protoporphyrin IX monomethyl ester cyclase: GPICK_03120, GPICK_15885.
- 13(1)-Hydroxy-magnesium-protoporphyrin IX 13-monomethyl ester <=> 13(1)-Oxo-magnesium-protoporphyrin IX 13-monomethyl ester. 13(1)-Hydroxy-magnesium-protoporphyrin IX 13-monomethyl ester + S-Adenosyl-L-methionine <=> 13(1)-Oxo-magnesium-protoporphyrin IX 13-monomethyl ester + 5'-Deoxyadenosine + L-Methionine (R06269, EC 1.21.98.3). Catalysed by anaerobic magnesium-protoporphyrin IX monomethyl ester cyclase: GPICK_03120, GPICK_15885.
- Magnesium protoporphyrin monomethyl ester <=> 13(1)-Hydroxy-magnesium-protoporphyrin IX 13-monomethyl ester. Magnesium protoporphyrin monomethyl ester + S-Adenosyl-L-methionine + H2O <=> 13(1)-Hydroxy-magnesium-protoporphyrin IX 13-monomethyl ester + 5'-Deoxyadenosine + L-Methionine (R06268, EC 1.21.98.3). Catalysed by anaerobic magnesium-protoporphyrin IX monomethyl ester cyclase: GPICK_03120, GPICK_15885.
- Heme O <=> Heme A. Heme O + H2O + 2 Acceptor <=> Heme A + 2 Reduced acceptor (R07412, EC 1.17.99.9). Catalysed by heme a synthase: GPICK_14430.
- 3-Phospho-D-glycerate <=> 3-Phospho-D-glyceroyl phosphate. ATP + 3-Phospho-D-glycerate <=> ADP + 3-Phospho-D-glyceroyl phosphate (R01512, EC 2.7.2.3). Catalysed by phosphoglycerate kinase: pgk (GPICK_08420).
- 3-Phospho-D-glycerate <=> 3-Phosphonooxypyruvate. 3-Phospho-D-glycerate + NAD+ <=> 3-Phosphonooxypyruvate + NADH + H+ (R01513, EC 1.1.1.95). Catalysed by D-3-phosphoglycerate dehydrogenase / 2-oxoglutarate reductase: GPICK_10605.
- L-Serine <=> Pyruvate. L-Serine <=> Pyruvate + Ammonia (R00220, EC 4.3.1.19). Catalysed by threonine dehydratase: GPICK_14050.
- L-Cystathionine <=> L-Homocysteine. L-Cystathionine + H2O <=> L-Homocysteine + Ammonia + Pyruvate (R01286, EC 4.4.1.13). Catalysed by cysteine-S-conjugate beta-lyase: GPICK_12105; cysteine-S-conjugate beta-lyase: GPICK_07520.
- L-Homocysteine <=> L-Methionine. 5-Methyltetrahydrofolate + L-Homocysteine <=> Tetrahydrofolate + L-Methionine (R00946, EC 2.1.1.13). Catalysed by 5-methyltetrahydrofolate--homocysteine methyltransferase: GPICK_02885; methionine synthase / methylenetetrahydrofolate reductase (NADH): GPICK_02780.
- 2-(2'-Methylthio)ethylmalic acid <=> 3-(2'-Methylthio)ethylmalic acid (R08620, EC 4.2.1.170). Catalysed by 3-isopropylmalate/(R)-2-methylmalate dehydratase large subunit: GPICK_06095.
- 2-Oxo-5-methylthiopentanoic acid <=> Homomethionine. 2-Oxo-5-methylthiopentanoic acid + L-Amino acid <=> Homomethionine + 2-Oxo acid (R08622, EC 2.6.1.-). Catalysed by branched-chain amino acid aminotransferase: GPICK_03895.
- 2-Phospho-D-glycerate <=> Phosphoenolpyruvate. 2-Phospho-D-glycerate <=> Phosphoenolpyruvate + H2O (R00658, EC 4.2.1.11). Catalysed by enolase 1/2/3: eno (GPICK_10580).
- 2-Phospho-D-glycerate <=> 3-Phospho-D-glycerate (R01518, EC 5.4.2.12). Catalysed by 2,3-bisphosphoglycerate-independent phosphoglycerate mutase: GPICK_06545.
- Ammonia <=> L-Glutamine. L-Glutamine + H2O <=> L-Glutamate + Ammonia (R00256, EC 3.5.1.2, 6.3.5.5). Catalysed by carbamoyl-phosphate synthase large subunit: carB; carbamoyl-phosphate synthase small subunit: GPICK_09840; phosphoribosylformylglycinamidine synthase subunit PurQ / glutaminase: GPICK_08385.
- L-Proline <=> (S)-1-Pyrroline-5-carboxylate. L-Proline + NAD+ <=> (S)-1-Pyrroline-5-carboxylate + NADH + H+ (R01248, EC 1.5.1.2). Catalysed by pyrroline-5-carboxylate reductase: GPICK_12510.
- L-Proline <=> (S)-1-Pyrroline-5-carboxylate. L-Proline + NADP+ <=> (S)-1-Pyrroline-5-carboxylate + NADPH + H+ (R01251, EC 1.5.1.2). Catalysed by pyrroline-5-carboxylate reductase: GPICK_12510.
- L-Proline <=> (S)-1-Pyrroline-5-carboxylate. L-Proline + Quinone <=> (S)-1-Pyrroline-5-carboxylate + Hydroquinone (R01253, EC 1.5.5.2). Catalysed by RHH-type transcriptional regulator, proline utilization regulon repressor / proline dehydrogenase / delta 1-pyrroline-5-carboxylate dehydrogenase: GPICK_15835.
- CDP-diacylglycerol <=> Phosphatidylserine. CDP-diacylglycerol + L-Serine <=> CMP + Phosphatidylserine (R01800, EC 2.7.8.8). Catalysed by CDP-diacylglycerol---serine O-phosphatidyltransferase: GPICK_06075.
- Phosphatidylserine <=> Phosphatidylethanolamine. Phosphatidylserine <=> Phosphatidylethanolamine + CO2 (R02055, EC 4.1.1.65). Catalysed by phosphatidylserine decarboxylase: GPICK_06070, GPICK_06880.
- Phosphatidate <=> CDP-diacylglycerol. CTP + Phosphatidate <=> Diphosphate + CDP-diacylglycerol (R01799, EC 2.7.7.41). Catalysed by phosphatidate cytidylyltransferase: GPICK_06030.
- Phosphatidate <=> 1-Acyl-sn-glycerol 3-phosphate. Phosphatidate + CoA <=> 1-Acyl-sn-glycerol 3-phosphate + Acyl-CoA (R02241, EC 2.3.1.51). Catalysed by 1-acyl-sn-glycerol-3-phosphate acyltransferase: GPICK_02135, GPICK_05355.
- 1,2-Diacyl-sn-glycerol <=> Phosphatidate. ATP + 1,2-Diacyl-sn-glycerol <=> ADP + Phosphatidate (R02240, EC 2.7.1.107). Catalysed by diacylglycerol kinase (ATP): GPICK_10565.
- ADP <=> ATP. ATP + NDP <=> ADP + Nucleoside triphosphate (R00331, EC 2.7.4.6). Catalysed by nucleoside-diphosphate kinase: GPICK_11120.
- L-Glutamate 5-semialdehyde <=> L-Glutamyl 5-phosphate. L-Glutamate 5-semialdehyde + Orthophosphate + NADP+ <=> L-Glutamyl 5-phosphate + NADPH + H+ (R03313, EC 1.2.1.41). Catalysed by glutamate-5-semialdehyde dehydrogenase: proA (GPICK_14665).
- N-Acetyl-L-glutamate 5-semialdehyde <=> N-Acetyl-L-glutamate 5-phosphate. N-Acetyl-L-glutamate 5-semialdehyde + Orthophosphate + NADP+ <=> N-Acetyl-L-glutamate 5-phosphate + NADPH + H+ (R03443, EC 1.2.1.38). Catalysed by N-acetyl-gamma-glutamyl-phosphate reductase: argC (GPICK_03220).
- sn-Glycerol 3-phosphate <=> Glycerone phosphate. sn-Glycerol 3-phosphate + NAD+ <=> Glycerone phosphate + NADH + H+ (R00842, EC 1.1.1.94). Catalysed by glycerol-3-phosphate dehydrogenase (NAD(P)+): gpsA (GPICK_00035).
- sn-Glycerol 3-phosphate <=> Glycerone phosphate. sn-Glycerol 3-phosphate + NADP+ <=> Glycerone phosphate + NADPH + H+ (R00844, EC 1.1.1.94). Catalysed by glycerol-3-phosphate dehydrogenase (NAD(P)+): gpsA.
- sn-Glycerol 3-phosphate <=> 1-Acyl-sn-glycerol 3-phosphate. Acyl phosphate + sn-Glycerol 3-phosphate <=> 1-Acyl-sn-glycerol 3-phosphate + Orthophosphate (R12241, EC 2.3.1.275). Catalysed by acyl phosphate:glycerol-3-phosphate acyltransferase: GPICK_13825.
- D-Ribulose 5-phosphate <=> D-Xylulose 5-phosphate (R01529, EC 5.1.3.1). Catalysed by ribulose-phosphate 3-epimerase: GPICK_00335.
- 2-Polyprenyl-6-methoxy-1,4-benzoquinone <=> 2-Polyprenyl-3-methyl-6-methoxy-1,4-benzoquinone. 2-Polyprenyl-6-methoxy-1,4-benzoquinone + S-Adenosyl-L-methionine <=> 2-Polyprenyl-3-methyl-6-methoxy-1,4-benzoquinone + S-Adenosyl-L-homocysteine (R08774). Catalysed by demethylmenaquinone methyltransferase / 2-methoxy-6-polyprenyl-1,4-benzoquinol methylase: GPICK_11895.
- D-Fructose 6-phosphate <=> D-Fructose 1,6-bisphosphate. ATP + D-Fructose 6-phosphate <=> ADP + D-Fructose 1,6-bisphosphate (R00756, EC 2.7.1.11). Catalysed by 6-phosphofructokinase 1: GPICK_05375; ATP-dependent phosphofructokinase / diphosphate-dependent phosphofructokinase: GPICK_08095.
- D-Fructose 1,6-bisphosphate <=> Glycerone phosphate + D-Glyceraldehyde 3-phosphate (R01068, EC 4.1.2.13). Catalysed by fructose-bisphosphate aldolase, class II: GPICK_09895, GPICK_10640.
- D-Glyceraldehyde 3-phosphate <=> Glycerone phosphate (R01015, EC 5.3.1.1). Catalysed by triosephosphate isomerase (TIM): tpiA (GPICK_08425).
- D-Glyceraldehyde 3-phosphate <=> 3-Phospho-D-glyceroyl phosphate. D-Glyceraldehyde 3-phosphate + Orthophosphate + NAD+ <=> 3-Phospho-D-glyceroyl phosphate + NADH + H+ (R01061, EC 1.2.1.12). Catalysed by glyceraldehyde 3-phosphate dehydrogenase (phosphorylating): GPICK_07425, GPICK_08415.
- D-Glyceraldehyde 3-phosphate + D-Fructose 6-phosphate <=> D-Erythrose 4-phosphate + D-Xylulose 5-phosphate. D-Fructose 6-phosphate + D-Glyceraldehyde 3-phosphate <=> D-Erythrose 4-phosphate + D-Xylulose 5-phosphate (R01067, EC 2.2.1.1). Catalysed by transketolase: GPICK_02895, GPICK_02900, GPICK_08135.
- D-Glyceraldehyde 3-phosphate + Sedoheptulose 7-phosphate <=> D-Xylulose 5-phosphate + D-Ribose 5-phosphate. Sedoheptulose 7-phosphate + D-Glyceraldehyde 3-phosphate <=> D-Ribose 5-phosphate + D-Xylulose 5-phosphate (R01641, EC 2.2.1.1). Catalysed by transketolase: GPICK_02895, GPICK_02900, GPICK_08135.
- D-Ribose 5-phosphate <=> 5-Phospho-alpha-D-ribose 1-diphosphate. ATP + D-Ribose 5-phosphate <=> AMP + 5-Phospho-alpha-D-ribose 1-diphosphate (R01049, EC 2.7.6.1). Catalysed by ribose-phosphate pyrophosphokinase: GPICK_03925.
- D-Ribose 5-phosphate <=> D-Ribulose 5-phosphate (R01056, EC 5.3.1.6). Catalysed by ribose 5-phosphate isomerase B: GPICK_07950.
- D-Glyceraldehyde 3-phosphate + Sedoheptulose 7-phosphate <=> D-Erythrose 4-phosphate + D-Fructose 6-phosphate. Sedoheptulose 7-phosphate + D-Glyceraldehyde 3-phosphate <=> D-Erythrose 4-phosphate + D-Fructose 6-phosphate (R08575, EC 2.2.1.2). Catalysed by transaldolase: GPICK_02765.
- D-Fructose 6-phosphate <=> D-Fructose 1,6-bisphosphate. D-Fructose 1,6-bisphosphate + H2O <=> D-Fructose 6-phosphate + Orthophosphate (R00762, EC 3.1.3.11). Catalysed by fructose-1,6-bisphosphatase I: GPICK_07360.
- D-Fructose 6-phosphate <=> D-Fructose 1,6-bisphosphate. Diphosphate + D-Fructose 6-phosphate <=> Orthophosphate + D-Fructose 1,6-bisphosphate (R00764, EC 2.7.1.90). Catalysed by ATP-dependent phosphofructokinase / diphosphate-dependent phosphofructokinase: GPICK_08095.
- 2-Oxoadipate <=> Glutaryl-CoA. 2-Oxoadipate + CoA + NAD+ <=> Glutaryl-CoA + CO2 + NADH + H+ (R01933, EC 1.2.1.-). Catalysed by dihydrolipoyl dehydrogenase: GPICK_10090, GPICK_11530; 2-oxoglutarate dehydrogenase E2 component (dihydrolipoamide succinyltransferase): GPICK_11540.
- Glutaryl-CoA <=> Crotonoyl-CoA. Glutaryl-CoA + Electron-transferring flavoprotein <=> Crotonoyl-CoA + Reduced electron-transferring flavoprotein + CO2 (R02488, EC 1.3.8.6). Catalysed by glutaryl-CoA dehydrogenase: GPICK_09380.
- Indole <=> L-Tryptophan. L-Serine + Indole <=> L-Tryptophan + H2O (R00674, EC 4.2.1.20). Catalysed by tryptophan synthase alpha chain: GPICK_11760; tryptophan synthase beta chain: GPICK_11785; tryptophan synthase beta chain: GPICK_11795.
- L-Arginine <=> Agmatine. L-Arginine <=> Agmatine + CO2 (R00566, EC 4.1.1.19). Catalysed by arginine decarboxylase: GPICK_12490.
- Agmatine <=> N-Carbamoylputrescine. Agmatine + H2O <=> N-Carbamoylputrescine + Ammonia (R01416, EC 3.5.3.12). Catalysed by agmatine deiminase: GPICK_12035.
- Agmatine <=> N1-[(S)-3-amino-3-carboxypropyl]agmatine. N1-[(S)-3-amino-3-carboxypropyl]agmatine + NADP+ + H2O <=> Agmatine + L-Aspartate 4-semialdehyde + NADPH + H+ (R13291, EC 1.5.1.55). Catalysed by carboxyaminopropylagmatine dehydrogenase: GPICK_12500.
- N1-[(S)-3-amino-3-carboxypropyl]agmatine <=> N1-(3-Aminopropyl)agmatine. N1-[(S)-3-amino-3-carboxypropyl]agmatine <=> N1-(3-Aminopropyl)agmatine + CO2 (R13284, EC 4.1.1.127). Catalysed by carboxyaminopropylagmatine decarboxylase: GPICK_12495.
- Prephenate <=> 3-(4-Hydroxyphenyl)pyruvate. Prephenate + NAD+ <=> 3-(4-Hydroxyphenyl)pyruvate + CO2 + NADH + H+ (R01728, EC 1.3.1.12). Catalysed by prephenate dehydrogenase: GPICK_03725.
- Isocitrate <=> Oxalosuccinate. Isocitrate + NADP+ <=> Oxalosuccinate + NADPH + H+ (R01899, EC 1.1.1.42). Catalysed by isocitrate dehydrogenase: GPICK_08735.
- Oxalosuccinate <=> 2-Oxoglutarate. Oxalosuccinate <=> 2-Oxoglutarate + CO2 (R00268, EC 1.1.1.42). Catalysed by isocitrate dehydrogenase: GPICK_08735.
- (S)-Malate <=> Fumarate. (S)-Malate <=> Fumarate + H2O (R01082, EC 4.2.1.2). Catalysed by fumarate hydratase, class I: GPICK_12380; fumarate hydratase, class II: fumC (GPICK_10600).
- alpha-D-Glucose 6-phosphate <=> beta-D-Glucose 6-phosphate (R02739, EC 5.3.1.9). Catalysed by glucose-6-phosphate isomerase: pgi (GPICK_05635).
- beta-D-Glucose 6-phosphate <=> D-Glucono-1,5-lactone 6-phosphate. beta-D-Glucose 6-phosphate + NADP+ <=> D-Glucono-1,5-lactone 6-phosphate + NADPH + H+ (R02736, EC 1.1.1.363, 1.1.1.49). Catalysed by glucose-6-phosphate 1-dehydrogenase: GPICK_08150.
- D-Glucono-1,5-lactone 6-phosphate <=> 6-Phospho-D-gluconate. D-Glucono-1,5-lactone 6-phosphate + H2O <=> 6-Phospho-D-gluconate (R02035, EC 3.1.1.31). Catalysed by 6-phosphogluconolactonase: GPICK_08155.
- 6-Phospho-D-gluconate <=> D-Ribulose 5-phosphate. 6-Phospho-D-gluconate + NADP+ <=> D-Ribulose 5-phosphate + CO2 + NADPH + H+ (R01528, EC 1.1.1.44). Catalysed by 6-phosphogluconate dehydrogenase: GPICK_08145.
- 6-Phospho-D-gluconate <=> D-Ribulose 5-phosphate. 6-Phospho-D-gluconate + NAD+ <=> D-Ribulose 5-phosphate + CO2 + NADH + H+ (R10221, EC 1.1.1.343). Catalysed by 6-phosphogluconate dehydrogenase: GPICK_08145.
- beta-D-Glucose 6-phosphate <=> D-Glucono-1,5-lactone 6-phosphate. beta-D-Glucose 6-phosphate + NAD+ <=> D-Glucono-1,5-lactone 6-phosphate + NADH + H+ (R10907, EC 1.1.1.363). Catalysed by glucose-6-phosphate 1-dehydrogenase: GPICK_08150.
- alpha-D-Glucose 6-phosphate <=> beta-D-Fructose 6-phosphate (R02740, EC 5.3.1.9). Catalysed by glucose-6-phosphate isomerase: pgi.
- alpha-D-Glucose 6-phosphate <=> D-Fructose 6-phosphate (R13199, EC 5.3.1.9). Catalysed by glucose-6-phosphate isomerase: pgi.
- D-Glucose 6-phosphate <=> D-Glucose. ATP + D-Glucose <=> ADP + D-Glucose 6-phosphate (R00299, EC 2.7.1.2). Catalysed by glucokinase: GPICK_08090.
- D-Glucose 6-phosphate <=> D-Fructose 6-phosphate (R00771, EC 5.3.1.9). Catalysed by glucose-6-phosphate isomerase: pgi.
- 1D-myo-Inositol 3-phosphate <=> myo-Inositol. 1D-myo-Inositol 3-phosphate + H2O <=> myo-Inositol + Orthophosphate (R01187, EC 3.1.3.25). Catalysed by myo-inositol-1(or 4)-monophosphatase: GPICK_12115.
- Starch <=> D-Glucose 1-phosphate. Starch + Orthophosphate <=> Amylose + D-Glucose 1-phosphate (R02111, EC 2.4.1.1). Catalysed by glycogen phosphorylase: GPICK_05385, GPICK_14470; 4-alpha-glucanotransferase: GPICK_05955.
- L-Homoserine <=> O-Succinyl-L-homoserine. Succinyl-CoA + L-Homoserine <=> CoA + O-Succinyl-L-homoserine (R01777, EC 2.3.1.46). Catalysed by homoserine O-acetyltransferase/O-succinyltransferase: metX (GPICK_11615).
- O-Succinyl-L-homoserine <=> Succinate + L-Cystathionine. O-Succinyl-L-homoserine + L-Cysteine <=> L-Cystathionine + Succinate (R03260, EC 2.5.1.48). Catalysed by cystathionine gamma-synthase: GPICK_12110.
- Succinate <=> Succinyl-CoA. ATP + Succinate + CoA <=> ADP + Orthophosphate + Succinyl-CoA (R00405, EC 6.2.1.5). Catalysed by succinyl-CoA synthetase alpha subunit: GPICK_05080, GPICK_09350; succinyl-CoA synthetase beta subunit: sucC (GPICK_05075), sucC (GPICK_09355).
- Succinate <=> Fumarate. Quinone + Succinate <=> Hydroquinone + Fumarate (R02164, EC 1.3.5.1). Catalysed by succinate dehydrogenase flavoprotein subunit: sdhA (GPICK_05935); succinate dehydrogenase iron-sulfur subunit: GPICK_05940; succinate dehydrogenase cytochrome b subunit: GPICK_05930.
- L-Threonine <=> Glycine. L-Threonine <=> Glycine + Acetaldehyde (R00751, EC 4.1.2.48). Catalysed by threonine aldolase: GPICK_01980, GPICK_15880.
- L-Threonine <=> 2-Oxobutanoate. L-Threonine <=> 2-Oxobutanoate + Ammonia (R00996, EC 4.3.1.19). Catalysed by threonine dehydratase: GPICK_14050.
- Fe-coproporphyrin III <=> Coproporphyrin III. Fe-coproporphyrin III + 2 H+ <=> Coproporphyrin III + Fe2+ (R11329, EC 4.99.1.9). Catalysed by protoporphyrin/coproporphyrin ferrochelatase: GPICK_00160.
- Aminofructose 6-phosphate <=> Iminoerythrose 4-phosphate. Aminofructose 6-phosphate + D-Ribose 5-phosphate <=> Iminoerythrose 4-phosphate + Sedoheptulose 7-phosphate (R06590, EC 2.2.1.1). Catalysed by transketolase: GPICK_02895, GPICK_02900, GPICK_08135.
- AMP <=> ADP. ATP + AMP <=> 2 ADP (R00127, EC 2.7.4.3). Catalysed by adenylate kinase: GPICK_03425.
- IMP <=> 1-(5'-Phosphoribosyl)-5-formamido-4-imidazolecarboxamide. IMP + H2O <=> 1-(5'-Phosphoribosyl)-5-formamido-4-imidazolecarboxamide (R01127, EC 3.5.4.10). Catalysed by phosphoribosylaminoimidazolecarboxamide formyltransferase / IMP cyclohydrolase: purH (GPICK_13365).
- IMP <=> Xanthosine 5'-phosphate. IMP + NAD+ + H2O <=> Xanthosine 5'-phosphate + NADH + H+ (R01130, EC 1.1.1.205). Catalysed by IMP dehydrogenase: GPICK_10175.
- Xanthosine 5'-phosphate <=> Xanthine. Xanthosine 5'-phosphate + Diphosphate <=> Xanthine + 5-Phospho-alpha-D-ribose 1-diphosphate (R02142, EC 2.4.2.8). Catalysed by hypoxanthine phosphoribosyltransferase: GPICK_11230.
- Xanthosine <=> Xanthine. Xanthosine + Orthophosphate <=> Xanthine + alpha-D-Ribose 1-phosphate (R02297, EC 2.4.2.1). Catalysed by purine/pyrimidine-nucleoside phosphorylase: GPICK_09810.
- Sulfate <=> Adenylyl sulfate. ATP + Sulfate <=> Diphosphate + Adenylyl sulfate (R00529, EC 2.7.7.4). Catalysed by sulfate adenylyltransferase subunit 1: GPICK_12710; sulfate adenylyltransferase subunit 2: GPICK_12705.
- L-Asparagine <=> L-Aspartate. ATP + L-Aspartate + L-Glutamine + H2O <=> AMP + Diphosphate + L-Asparagine + L-Glutamate (R00578, EC 6.3.5.4). Catalysed by asparagine synthase (glutamine-hydrolysing): GPICK_06360, GPICK_09020.
- Ethanol <=> Acetaldehyde. Ethanol + NADP+ <=> Acetaldehyde + NADPH + H+ (R00746, EC 1.1.1.2). Catalysed by alcohol dehydrogenase (NADP+): GPICK_12000.
- Ethanol <=> Acetaldehyde. Ethanol + NAD+ <=> Acetaldehyde + NADH + H+ (R00754, EC 1.1.1.1). Catalysed by alcohol dehydrogenase: GPICK_04565.
- 5-Phosphoribosylamine <=> 5-Phospho-alpha-D-ribose 1-diphosphate. 5-Phosphoribosylamine + Diphosphate + L-Glutamate <=> L-Glutamine + 5-Phospho-alpha-D-ribose 1-diphosphate + H2O (R01072, EC 2.4.2.14). Catalysed by amidophosphoribosyltransferase: GPICK_08380.
- L-Leucine <=> 4-Methyl-2-oxopentanoate. L-Leucine + 2-Oxoglutarate <=> 4-Methyl-2-oxopentanoate + L-Glutamate (R01090, EC 2.6.1.42). Catalysed by branched-chain amino acid aminotransferase: GPICK_03895.
- Butanoyl-CoA <=> Crotonoyl-CoA. Butanoyl-CoA + FAD <=> FADH2 + Crotonoyl-CoA (R01175, EC 1.3.8.1). Catalysed by butyryl-CoA dehydrogenase: GPICK_16145.
- beta-D-Glucose <=> beta-D-Glucose 6-phosphate. ATP + beta-D-Glucose <=> ADP + beta-D-Glucose 6-phosphate (R01600, EC 2.7.1.2). Catalysed by glucokinase: GPICK_08090.
- Apo-[acyl-carrier protein] <=> Acyl-carrier protein. CoA + Apo-[acyl-carrier protein] <=> Adenosine 3',5'-bisphosphate + Acyl-carrier protein (R01625, EC 2.7.8.7). Catalysed by holo-[acyl-carrier protein] synthase: acpS (GPICK_07060).
- alpha-D-Glucose <=> alpha-D-Glucose 6-phosphate. ATP + alpha-D-Glucose <=> ADP + alpha-D-Glucose 6-phosphate (R01786, EC 2.7.1.2). Catalysed by glucokinase: GPICK_08090.
- N-Acetylornithine <=> N-Acetyl-L-glutamate 5-semialdehyde. N-Acetylornithine + 2-Oxoglutarate <=> N-Acetyl-L-glutamate 5-semialdehyde + L-Glutamate (R02283, EC 2.6.1.11). Catalysed by acetylornithine/N-succinyldiaminopimelate aminotransferase: GPICK_01445.
- (S)-3-Hydroxybutanoyl-CoA <=> Crotonoyl-CoA. (S)-3-Hydroxybutanoyl-CoA <=> Crotonoyl-CoA + H2O (R03026, EC 4.2.1.150). Catalysed by short-chain-enoyl-CoA hydratase: GPICK_09365, GPICK_16150.
- (S)-2-Methylbutanoyl-CoA <=> 2-Methylbut-2-enoyl-CoA. (S)-2-Methylbutanoyl-CoA + Acceptor <=> 2-Methylbut-2-enoyl-CoA + Reduced acceptor (R03172, EC 1.3.8.1). Catalysed by butyryl-CoA dehydrogenase: GPICK_16145.
- 5-Phosphoribosylamine <=> 5'-Phosphoribosylglycinamide. ATP + 5-Phosphoribosylamine + Glycine <=> ADP + Orthophosphate + 5'-Phosphoribosylglycinamide (R04144, EC 6.3.4.13). Catalysed by phosphoribosylamine---glycine ligase: GPICK_13360.
- 5'-Phosphoribosylglycinamide <=> 5'-Phosphoribosyl-N-formylglycinamide. 10-Formyltetrahydrofolate + 5'-Phosphoribosylglycinamide <=> Tetrahydrofolate + 5'-Phosphoribosyl-N-formylglycinamide (R04325, EC 2.1.2.2). Catalysed by phosphoribosylglycinamide formyltransferase 1: GPICK_08355.
- 5'-Phosphoribosyl-N-formylglycinamide <=> 2-(Formamido)-N1-(5'-phosphoribosyl)acetamidine. ATP + 5'-Phosphoribosyl-N-formylglycinamide + L-Glutamine + H2O <=> ADP + Orthophosphate + 2-(Formamido)-N1-(5'-phosphoribosyl)acetamidine + L-Glutamate (R04463, EC 6.3.5.3). Catalysed by phosphoribosylformylglycinamidine synthase subunit PurQ / glutaminase: GPICK_08385; phosphoribosylformylglycinamidine synthase subunit PurSL: GPICK_08390.
- 2-(Formamido)-N1-(5'-phosphoribosyl)acetamidine <=> Aminoimidazole ribotide. ATP + 2-(Formamido)-N1-(5'-phosphoribosyl)acetamidine <=> ADP + Orthophosphate + Aminoimidazole ribotide (R04208, EC 6.3.3.1). Catalysed by phosphoribosylformylglycinamidine cyclo-ligase: GPICK_08350.
- 5-Carboxyamino-1-(5-phospho-D-ribosyl)imidazole <=> 1-(5-Phospho-D-ribosyl)-5-amino-4-imidazolecarboxylate (R07405, EC 5.4.99.18). Catalysed by 5-(carboxyamino)imidazole ribonucleotide mutase: GPICK_13355.
- 1-(5-Phospho-D-ribosyl)-5-amino-4-imidazolecarboxylate <=> 1-(5'-Phosphoribosyl)-5-amino-4-(N-succinocarboxamide)-imidazole. ATP + 1-(5-Phospho-D-ribosyl)-5-amino-4-imidazolecarboxylate + L-Aspartate <=> ADP + Orthophosphate + 1-(5'-Phosphoribosyl)-5-amino-4-(N-succinocarboxamide)-imidazole (R04591, EC 6.3.2.6). Catalysed by phosphoribosylaminoimidazole-succinocarboxamide synthase: GPICK_05255.
- 1-(5'-Phosphoribosyl)-5-amino-4-(N-succinocarboxamide)-imidazole <=> 1-(5'-Phosphoribosyl)-5-amino-4-imidazolecarboxamide. 1-(5'-Phosphoribosyl)-5-amino-4-(N-succinocarboxamide)-imidazole <=> Fumarate + 1-(5'-Phosphoribosyl)-5-amino-4-imidazolecarboxamide (R04559, EC 4.3.2.2). Catalysed by adenylosuccinate lyase: GPICK_08400.
- 1-(5'-Phosphoribosyl)-5-amino-4-imidazolecarboxamide <=> 1-(5'-Phosphoribosyl)-5-formamido-4-imidazolecarboxamide. 10-Formyltetrahydrofolate + 1-(5'-Phosphoribosyl)-5-amino-4-imidazolecarboxamide <=> Tetrahydrofolate + 1-(5'-Phosphoribosyl)-5-formamido-4-imidazolecarboxamide (R04560, EC 2.1.2.3). Catalysed by phosphoribosylaminoimidazolecarboxamide formyltransferase / IMP cyclohydrolase: purH.
- 5'-Phosphoribosylglycinamide <=> 5'-Phosphoribosyl-N-formylglycinamide. Formate + ATP + 5'-Phosphoribosylglycinamide <=> ADP + Orthophosphate + 5'-Phosphoribosyl-N-formylglycinamide (R06974, EC 6.3.1.21). Catalysed by phosphoribosylglycinamide formyltransferase 2: purT (GPICK_14635).
- 2-Octaprenyl-6-methoxy-1,4-benzoquinone <=> 2-Octaprenyl-3-methyl-6-methoxy-1,4-benzoquinone. 2-Octaprenyl-6-methoxy-1,4-benzoquinone + S-Adenosyl-L-methionine <=> 2-Octaprenyl-3-methyl-6-methoxy-1,4-benzoquinone + S-Adenosyl-L-homocysteine (R04990). Catalysed by demethylmenaquinone methyltransferase / 2-methoxy-6-polyprenyl-1,4-benzoquinol methylase: GPICK_11895.
- Diplopterol <=> Squalene. Squalene + H2O <=> Diplopterol (R07323, EC 4.2.1.129). Catalysed by squalene-hopene/tetraprenyl-beta-curcumene cyclase: GPICK_04085.
- UDP-glucose <=> D-Glucose 1-phosphate. UTP + D-Glucose 1-phosphate <=> Diphosphate + UDP-glucose (R00289, EC 2.7.7.9). Catalysed by UTP--glucose-1-phosphate uridylyltransferase: GPICK_11930.
- UDP-glucose <=> Amylose. UDP-glucose + Amylose <=> UDP + Amylose (R00292, EC 2.4.1.11). Catalysed by glycogen synthase: GPICK_04970.
- Enzyme N6-(dihydrolipoyl)lysine + NAD+ <=> Enzyme N6-(lipoyl)lysine + NADH + H+ (R07618, EC 1.8.1.4). Catalysed by dihydrolipoyl dehydrogenase: GPICK_10090, GPICK_11530.

[Other genes on the map]
- GPICK_13550: pyruvate phosphate dikinase [K01006; EC 2.7.9.1]
- GPICK_07920: phosphate acyltransferase [K03621; EC 2.3.1.274]
- GPICK_12040: acyltransferase [K12251; EC 3.5.1.53]

[Modules complete in this genome]
- Lysine biosynthesis, DAP aminotransferase pathway, aspartate => lysine (M00527)
- Valine/isoleucine biosynthesis, pyruvate => valine / 2-oxobutanoate => isoleucine (M00019)
- Cysteine biosynthesis, serine => cysteine (M00021)
- Shikimate pathway, phosphoenolpyruvate + erythrose-4P => chorismate (M00022)
- Tryptophan biosynthesis, chorismate => tryptophan (M00023)
- Pantothenate biosynthesis, valine/L-aspartate => pantothenate (M00119)
- Leucine biosynthesis, 2-oxoisovalerate => 2-oxoisocaproate (M00432)
- Siroheme biosynthesis, glutamyl-tRNA => siroheme (M00846)
- dTDP-L-Rha biosynthesis, Glc-1P => dTDP-L-Rha (M00793)
